One subsystem of SRR9275564.asm1 (Gibbons-Lab/2021_microbiome_course_data), a genome-scale metabolic model of an organism or community that the file does not name: 5 reactions and 1 gene.
The model file names no subsystems; reactions are grouped by the subsystem or pathway that their identifiers have in BiGG, VMH, KEGG or MetaCyc, so a group may be only a fragment of its pathway.

- 1,5-Diaminopentane + 2-Oxoglutarate → L-Glutamate + H2O + H+ + Piperideine in the cytosol. Cadaverine aminotranferase, no gene assigned.
- 5-Aminopentanoate + 2-Oxoglutarate ⇌ L-Glutamate + 5-Oxopentanoate in the cytosol. 5-aminopentanoate:2-oxoglutarate aminotransferase (EC 2.6.1.48), encoded by k141_120_24.
- H2O + NAD+ + 5-Oxopentanoate ⇌ Glutarate + 2 H+ + NADH in the cytosol. Glutarate-semialdehyde:NAD+ oxidoreductase (EC 1.2.1.20), no gene assigned.
- 2-Oxoglutarate + Glutarate + O2 → (S)-2-Hydroxyglutarate + CO2 + Succinate in the cytosol. Glutarate hydroxylase, no gene assigned.
- 2 H2O + NAD+ + Piperideine → 5-Aminopentanoate + H+ + NADH in the cytosol. Piperideine dehydrogenase (EC 1.5.1), no gene assigned.

Subsystem: Lysine metabolism